Pathway: 2-Oxocarboxylic acid metabolism - Pandoraea pnomenusa 3kgm
KEGG pathway ppk01210
Organism: Pandoraea pnomenusa 3kgm (Prokaryotes > Bacteria > Betaproteobacteria > Pandoraea)
Derived from the reference map by orthology, which does not show that the pathway is active here.
Class: Pathway map

2-Oxocarboxylic acids, also called 2-oxo acids and alpha-keto acids, are the most elementary set of metabolites that includes pyruvate (2-oxopropanoate), 2-oxobutanoate, oxaloacetate (2-oxosuccinate) and 2-oxoglutarate. This diagram illustrates the architecture of chain extension and modification reaction modules for 2-oxocarboxylic acids. The chain extension module RM001 is a tricarboxylic pathway where acetyl-CoA derived carbon is used to extend the chain length by one. The chain modification modules RM002 (including RM032) and RM033, together with a reductive amination step (RC00006 or RC00036), generate basic and branched-chain amino acids, respectively. The modification module RM030 is used in the biosynthesis of glucosinolates, a class of plant secondary metabolites, for conversion to oxime followed by addition of thio-glucose moiety. Furthermore, the chain extension from 2-oxoadipate to 2-oxosuberate is followed by coenzyme B biosynthesis in methonogenic archaea.

Valine/isoleucine biosynthesis, pyruvate => valine / 2-oxobutanoate => isoleucine (module M00019, complete in this genome):
1. Pyruvate => (S)-2-Acetolactate. (S)-2-Acetolactate + CO2 <=> 2 Pyruvate (R00226, EC 2.2.1.6). Catalysed by acetolactate synthase I/II/III large subunit: U875_08985, U875_10640, U875_18040; acetolactate synthase I/III small subunit: U875_08990.
2. (S)-2-Acetolactate <=> 3-Hydroxy-3-methyl-2-oxobutanoic acid (R05071, EC 1.1.1.86). Catalysed by ketol-acid reductoisomerase: U875_08995.
3. 3-Hydroxy-3-methyl-2-oxobutanoic acid => (R)-2,3-Dihydroxy-3-methylbutanoate. (R)-2,3-Dihydroxy-3-methylbutanoate + NADP+ <=> 3-Hydroxy-3-methyl-2-oxobutanoic acid + NADPH + H+ (R04440, EC 1.1.1.86). Catalysed by ketol-acid reductoisomerase: U875_08995.
  Alternative to steps 2-3: (S)-2-Acetolactate => (R)-2,3-Dihydroxy-3-methylbutanoate. (R)-2,3-Dihydroxy-3-methylbutanoate + NADP+ <=> (S)-2-Acetolactate + NADPH + H+ (R04439, EC 1.1.1.86). Catalysed by ketol-acid reductoisomerase: U875_08995.
4. (R)-2,3-Dihydroxy-3-methylbutanoate => 3-Methyl-2-oxobutanoic acid. (R)-2,3-Dihydroxy-3-methylbutanoate <=> 3-Methyl-2-oxobutanoic acid + H2O (R04441, EC 4.2.1.9). Catalysed by dihydroxy-acid dehydratase: U875_08285, U875_17840, U875_17845.
5. 3-Methyl-2-oxobutanoic acid <=> L-Valine. L-Valine + 2-Oxoglutarate <=> 3-Methyl-2-oxobutanoic acid + L-Glutamate (R01214, EC 2.6.1.42). Catalysed by branched-chain amino acid aminotransferase: U875_20545.
6. New starting compound: 2-Oxobutanoate => (S)-2-Aceto-2-hydroxybutanoate. Pyruvate + 2-Oxobutanoate <=> (S)-2-Aceto-2-hydroxybutanoate + CO2 (R08648, EC 2.2.1.6). Catalysed by acetolactate synthase I/II/III large subunit: U875_08985, U875_10640, U875_18040; acetolactate synthase I/III small subunit: U875_08990.
7. (S)-2-Aceto-2-hydroxybutanoate <=> (R)-3-Hydroxy-3-methyl-2-oxopentanoate (R05069, EC 1.1.1.86). Catalysed by ketol-acid reductoisomerase: U875_08995.
8. (R)-3-Hydroxy-3-methyl-2-oxopentanoate => (R)-2,3-Dihydroxy-3-methylpentanoate. (R)-2,3-Dihydroxy-3-methylpentanoate + NADP+ <=> (R)-3-Hydroxy-3-methyl-2-oxopentanoate + NADPH + H+ (R05068, EC 1.1.1.86). Catalysed by ketol-acid reductoisomerase: U875_08995.
9. (R)-2,3-Dihydroxy-3-methylpentanoate => (S)-3-Methyl-2-oxopentanoic acid. (R)-2,3-Dihydroxy-3-methylpentanoate <=> (S)-3-Methyl-2-oxopentanoic acid + H2O (R05070, EC 4.2.1.9). Catalysed by dihydroxy-acid dehydratase: U875_08285, U875_17840, U875_17845.
10. (S)-3-Methyl-2-oxopentanoic acid <=> L-Isoleucine. L-Isoleucine + 2-Oxoglutarate <=> (S)-3-Methyl-2-oxopentanoic acid + L-Glutamate (R02199, EC 2.6.1.42). Catalysed by branched-chain amino acid aminotransferase: U875_20545.

Citrate cycle, first carbon oxidation, oxaloacetate => 2-oxoglutarate (module M00010, complete in this genome):
1. Oxaloacetate + Acetyl-CoA => Citrate. Citrate + CoA <=> Acetyl-CoA + H2O + Oxaloacetate (R00351, EC 2.3.3.1, 2.3.3.5). Catalysed by citrate synthase: U875_12095, gltA (U875_14890); 2-methylcitrate synthase: U875_08335.
2. Citrate => Isocitrate. Citrate <=> cis-Aconitate + H2O (R01325, EC 4.2.1.3). Catalysed by aconitate hydratase 2 / 2-methylisocitrate dehydratase: U875_08645; aconitate hydratase A / 2-methylisocitrate dehydratase: acnA (U875_14935). Then: Isocitrate <=> cis-Aconitate + H2O (R01900, EC 4.2.1.3). Catalysed by aconitate hydratase 2 / 2-methylisocitrate dehydratase: U875_08645; aconitate hydratase A / 2-methylisocitrate dehydratase: acnA. Alternatively: Citrate <=> Isocitrate (R01324, EC 4.2.1.3). Catalysed by aconitate hydratase 2 / 2-methylisocitrate dehydratase: U875_08645; aconitate hydratase A / 2-methylisocitrate dehydratase: acnA.
3. Isocitrate => 2-Oxoglutarate. Isocitrate + NADP+ <=> Oxalosuccinate + NADPH + H+ (R01899, EC 1.1.1.42). Catalysed by isocitrate dehydrogenase: U875_04265, U875_07315. Then: Oxalosuccinate <=> 2-Oxoglutarate + CO2 (R00268, EC 1.1.1.42). Catalysed by isocitrate dehydrogenase: U875_04265, U875_07315. Alternatively: Isocitrate + NADP+ <=> 2-Oxoglutarate + CO2 + NADPH + H+ (R00267, EC 1.1.1.42). Catalysed by isocitrate dehydrogenase: U875_04265, U875_07315.

Ornithine biosynthesis, glutamate => ornithine (module M00028, complete in this genome):
1. L-Glutamate => N-Acetyl-L-glutamate. Acetyl-CoA + L-Glutamate <=> CoA + N-Acetyl-L-glutamate (R00259, EC 2.3.1.1). Catalysed by glutamate N-acetyltransferase / amino-acid N-acetyltransferase: argJ (U875_01595); amino-acid N-acetyltransferase: U875_13565.
2. N-Acetyl-L-glutamate => N-Acetyl-L-glutamate 5-phosphate. ATP + N-Acetyl-L-glutamate <=> ADP + N-Acetyl-L-glutamate 5-phosphate (R02649, EC 2.7.2.8). Catalysed by acetylglutamate kinase: U875_22505.
3. N-Acetyl-L-glutamate 5-phosphate => N-Acetyl-L-glutamate 5-semialdehyde. N-Acetyl-L-glutamate 5-semialdehyde + Orthophosphate + NADP+ <=> N-Acetyl-L-glutamate 5-phosphate + NADPH + H+ (R03443, EC 1.2.1.38). Catalysed by N-acetyl-gamma-glutamyl-phosphate reductase: U875_19575, U875_19895.
4. N-Acetyl-L-glutamate 5-semialdehyde => N-Acetylornithine. N-Acetylornithine + 2-Oxoglutarate <=> N-Acetyl-L-glutamate 5-semialdehyde + L-Glutamate (R02283, EC 2.6.1.11). Catalysed by acetylornithine/N-succinyldiaminopimelate aminotransferase: argD (U875_04455).
5. N-Acetylornithine => L-Ornithine. N-Acetylornithine + H2O <=> Acetate + L-Ornithine (R00669, EC 3.5.1.16). Catalysed by acetylornithine deacetylase: U875_10115. Alternatively: N-Acetylornithine + L-Glutamate <=> L-Ornithine + N-Acetyl-L-glutamate (R02282, EC 2.3.1.35). Catalysed by glutamate N-acetyltransferase / amino-acid N-acetyltransferase: argJ.

Leucine biosynthesis, 2-oxoisovalerate => 2-oxoisocaproate (module M00432, complete in this genome):
1. 3-Methyl-2-oxobutanoic acid + Acetyl-CoA => alpha-Isopropylmalate. alpha-Isopropylmalate + CoA <=> Acetyl-CoA + 3-Methyl-2-oxobutanoic acid + H2O (R01213, EC 2.3.3.13). Catalysed by 2-isopropylmalate synthase: U875_09015, U875_20230.
2. alpha-Isopropylmalate => (2R,3S)-3-Isopropylmalate. alpha-Isopropylmalate <=> 2-Isopropylmaleate + H2O (R03968, EC 4.2.1.33). Catalysed by 3-isopropylmalate/(R)-2-methylmalate dehydratase large subunit: U875_07015, U875_07850, U875_14885; 3-isopropylmalate/(R)-2-methylmalate dehydratase small subunit: U875_07855, U875_14875. Then: (2R,3S)-3-Isopropylmalate <=> 2-Isopropylmaleate + H2O (R04001, EC 4.2.1.33). Catalysed by 3-isopropylmalate/(R)-2-methylmalate dehydratase large subunit: U875_07015, U875_07850, U875_14885; 3-isopropylmalate/(R)-2-methylmalate dehydratase small subunit: U875_07855, U875_14875.
3. (2R,3S)-3-Isopropylmalate => 4-Methyl-2-oxopentanoate. (2R,3S)-3-Isopropylmalate + NAD+ <=> (2S)-2-Isopropyl-3-oxosuccinate + NADH + H+ (R04426, EC 1.1.1.85). Catalysed by 3-isopropylmalate dehydrogenase: U875_14870. Then: 4-Methyl-2-oxopentanoate + CO2 <=> (2S)-2-Isopropyl-3-oxosuccinate (R01652). Non-enzymatic.

Isoleucine biosynthesis, pyruvate => 2-oxobutanoate (module M00535, partly present):
1. Pyruvate => (R)-2-Methylmalate. Reaction R07399. No gene is listed for this step.
2. (R)-2-Methylmalate => 2-Methylmaleate. (R)-2-Methylmalate <=> 2-Methylmaleate + H2O (R03896, EC 4.2.1.35). Catalysed by 3-isopropylmalate/(R)-2-methylmalate dehydratase large subunit: U875_07015, U875_07850, U875_14885; 3-isopropylmalate/(R)-2-methylmalate dehydratase small subunit: U875_07855, U875_14875.
3. 2-Methylmaleate => D-erythro-3-Methylmalate. 2-Methylmaleate + H2O <=> D-erythro-3-Methylmalate (R03898, EC 4.2.1.35). Catalysed by 3-isopropylmalate/(R)-2-methylmalate dehydratase large subunit: U875_07015, U875_07850, U875_14885; 3-isopropylmalate/(R)-2-methylmalate dehydratase small subunit: U875_07855, U875_14875.
4. D-erythro-3-Methylmalate => 2-Oxobutanoate. 2-Oxobutanoate + CO2 + NADH + H+ <=> D-erythro-3-Methylmalate + NAD+ (R00994, EC 1.1.1.85). Catalysed by 3-isopropylmalate dehydrogenase: U875_14870.

Further reactions:
  L-Aspartate => 4-Phospho-L-aspartate. ATP + L-Aspartate <=> ADP + 4-Phospho-L-aspartate (R00480, EC 2.7.2.4). Catalysed by aspartate kinase: U875_14715.
  4-Phospho-L-aspartate => L-Aspartate 4-semialdehyde. L-Aspartate 4-semialdehyde + Orthophosphate + NADP+ <=> 4-Phospho-L-aspartate + NADPH + H+ (R02291, EC 1.2.1.11). Catalysed by aspartate-semialdehyde dehydrogenase: U875_14865.
  2-Oxoglutarate <=> L-Glutamate. L-Alanine + 2-Oxoglutarate <=> Pyruvate + L-Glutamate (R00258, EC 2.6.1.2). Catalysed by alanine-synthesizing transaminase: U875_13280.
  2-Oxoglutarate => Succinyl-CoA. 2-Oxoglutarate + CoA + NAD+ <=> Succinyl-CoA + CO2 + NADH + H+ (R08549, EC 1.2.1.105). Catalysed by 2-oxoglutarate dehydrogenase E1 component: sucA (U875_09835); dihydrolipoyl dehydrogenase: U875_09845, U875_14380; 2-oxoglutarate dehydrogenase E2 component (dihydrolipoamide succinyltransferase): U875_09840.
  2-Oxoadipate => Glutaryl-CoA. 2-Oxoadipate + CoA + NAD+ <=> Glutaryl-CoA + CO2 + NADH + H+ (R01933, EC 1.2.1.-). Catalysed by dihydrolipoyl dehydrogenase: U875_09845, U875_14380; 2-oxoglutarate dehydrogenase E2 component (dihydrolipoamide succinyltransferase): U875_09840.
  2-Oxoadipate <=> L-2-Aminoadipate. L-2-Aminoadipate + 2-Oxoglutarate <=> 2-Oxoadipate + L-Glutamate (R01939, EC 2.6.1.39). Catalysed by 2-aminoadipate transaminase: U875_15580, U875_20570.
  Pyruvate => Acetyl-CoA. Pyruvate + CoA + NAD+ <=> Acetyl-CoA + CO2 + NADH + H+ (R00209, EC 1.2.1.104). Catalysed by pyruvate dehydrogenase E1 component: aceE (U875_03000), aceE (U875_14395); dihydrolipoyl dehydrogenase: U875_09845, U875_14380; pyruvate dehydrogenase E2 component (dihydrolipoyllysine-residue acetyltransferase): U875_14390.
  3-Methyl-2-oxobutanoic acid => 2-Methylpropanoyl-CoA. 3-Methyl-2-oxobutanoic acid + CoA + NAD+ <=> 2-Methylpropanoyl-CoA + CO2 + NADH + H+ (R01210, EC 1.2.1.25). Catalysed by dihydrolipoyl dehydrogenase: U875_09845, U875_14380.
  2-Oxobutanoate <=> (S)-2-Aminobutanoate. (S)-2-Aminobutanoate + 2-Oxoglutarate <=> 2-Oxobutanoate + L-Glutamate (R10991, EC 2.6.1.42). Catalysed by branched-chain amino acid aminotransferase: U875_20545.
  (S)-3-Methyl-2-oxopentanoic acid => (S)-2-Methylbutanoyl-CoA. (S)-3-Methyl-2-oxopentanoic acid + CoA + NAD+ <=> (S)-2-Methylbutanoyl-CoA + CO2 + NADH + H+ (R03171, EC 1.2.1.25). Catalysed by dihydrolipoyl dehydrogenase: U875_09845, U875_14380.
  alpha-Isopropylmalate => (2R,3S)-3-Isopropylmalate. (2R,3S)-3-Isopropylmalate <=> alpha-Isopropylmalate (R10170, EC 4.2.1.33). Catalysed by 3-isopropylmalate/(R)-2-methylmalate dehydratase large subunit: U875_07015, U875_07850, U875_14885; 3-isopropylmalate/(R)-2-methylmalate dehydratase small subunit: U875_07855, U875_14875.
  (2R,3S)-3-Isopropylmalate => 4-Methyl-2-oxopentanoate. (2R,3S)-3-Isopropylmalate + NAD+ <=> 4-Methyl-2-oxopentanoate + CO2 + NADH + H+ (R10052, EC 1.1.1.85). Catalysed by 3-isopropylmalate dehydrogenase: U875_14870.
  4-Methyl-2-oxopentanoate <=> L-Leucine. L-Leucine + 2-Oxoglutarate <=> 4-Methyl-2-oxopentanoate + L-Glutamate (R01090, EC 2.6.1.42). Catalysed by branched-chain amino acid aminotransferase: U875_20545.
  4-Methyl-2-oxopentanoate => 3-Methylbutanoyl-CoA. 4-Methyl-2-oxopentanoate + CoA + NAD+ <=> 3-Methylbutanoyl-CoA + CO2 + NADH + H+ (R01651, EC 1.2.1.25). Catalysed by dihydrolipoyl dehydrogenase: U875_09845, U875_14380.
  L-Alanine <=> Pyruvate. L-Alanine + Glyoxylate <=> Pyruvate + Glycine (R00369, EC 2.6.1.44, 2.6.1.-). Catalysed by alanine-glyoxylate transaminase / serine-glyoxylate transaminase / serine-pyruvate transaminase: U875_06480; 2-aminoadipate transaminase: U875_15580, U875_20570.
  2-(2'-Methylthio)ethylmalic acid <=> 3-(2'-Methylthio)ethylmalic acid (R08620, EC 4.2.1.170). Catalysed by 3-isopropylmalate/(R)-2-methylmalate dehydratase large subunit: U875_07015, U875_07850, U875_14885.
  Links 2-Oxo-5-methylthiopentanoic acid and Homomethionine. 2-Oxo-5-methylthiopentanoic acid + L-Amino acid <=> Homomethionine + 2-Oxo acid (R08622, EC 2.6.1.-). Catalysed by branched-chain amino acid aminotransferase: U875_20545.
  2-(3'-Methylthio)propylmalic acid <=> 3-(3'-Methylthio)propylmalic acid (R08624, EC 4.2.1.170). Catalysed by 3-isopropylmalate/(R)-2-methylmalate dehydratase large subunit: U875_07015, U875_07850, U875_14885.
  Links 2-Oxo-6-methylthiohexanoic acid and Dihomomethionine. 2-Oxo-6-methylthiohexanoic acid + L-Amino acid <=> Dihomomethionine + 2-Oxo acid (R08626, EC 2.6.1.-). Catalysed by branched-chain amino acid aminotransferase: U875_20545.
  2-(4'-Methylthio)butylmalic acid <=> 3-(4'-Methylthio)butylmalic acid (R08628, EC 4.2.1.170). Catalysed by 3-isopropylmalate/(R)-2-methylmalate dehydratase large subunit: U875_07015, U875_07850, U875_14885.
  2-(5'-Methylthio)pentylmalic acid <=> 3-(5'-Methylthio)pentylmalic acid (R08634, EC 4.2.1.170). Catalysed by 3-isopropylmalate/(R)-2-methylmalate dehydratase large subunit: U875_07015, U875_07850, U875_14885.
  2-(6'-Methylthio)hexylmalic acid <=> 3-(6'-Methylthio)hexylmalic acid (R08641, EC 4.2.1.170). Catalysed by 3-isopropylmalate/(R)-2-methylmalate dehydratase large subunit: U875_07015, U875_07850, U875_14885.
  2-(7'-Methylthio)heptylmalic acid <=> 3-(7'-Methylthio)heptylmalic acid (R08645, EC 4.2.1.170). Catalysed by 3-isopropylmalate/(R)-2-methylmalate dehydratase large subunit: U875_07015, U875_07850, U875_14885.

Modules complete in this genome:
  Valine/isoleucine biosynthesis, pyruvate => valine / 2-oxobutanoate => isoleucine (M00019)
  Ornithine biosynthesis, glutamate => ornithine (M00028)
  Citrate cycle, first carbon oxidation, oxaloacetate => 2-oxoglutarate (M00010)
  Citrate cycle, second carbon oxidation, 2-oxoglutarate => oxaloacetate (M00011)
  Leucine biosynthesis, 2-oxoisovalerate => 2-oxoisocaproate (M00432)
  Pyruvate oxidation, pyruvate => acetyl-CoA (M00307)
